A KEGG organism pathway
Organism: Limosilactobacillus reuteri subsp. reuteri DSM 20016 (Prokaryotes > Bacteria > Bacilli > Limosilactobacillus)
Projected from a reference pathway through KEGG orthologs, so not all of it need apply to this organism.

[Reaction sequence 1]
Step 1: L-Serine => O-Acetyl-L-serine. L-Serine + Acetyl-CoA <=> O-Acetyl-L-serine + CoA (R00586, EC 2.3.1.30). Catalysed by serine O-acetyltransferase: Lreu_1791.
Step 2: O-Acetyl-L-serine + Hydrogen sulfide => L-Cysteine. O-Acetyl-L-serine + Hydrogen sulfide <=> L-Cysteine + Acetate (R00897, EC 2.5.1.47). Catalysed by cysteine synthase: Lreu_1792, Lreu_1553.

[Further reactions]
- 3'-Phosphoadenylyl sulfate => Sulfite. Thioredoxin + 3'-Phosphoadenylyl sulfate <=> Thioredoxin disulfide + Sulfite + Adenosine 3',5'-bisphosphate (R02021, EC 1.8.4.8). Catalysed by phosphoadenosine phosphosulfate reductase: Lreu_0829.
- 3'-Phosphoadenylyl sulfate => Adenylyl sulfate. 3'-Phosphoadenylyl sulfate + H2O <=> Adenylyl sulfate + Orthophosphate (R00508, EC 3.1.3.7). Catalysed by bifunctional oligoribonuclease and PAP phosphatase NrnA: Lreu_0531.

Name of this pathway: Sulfur metabolism - Limosilactobacillus reuteri subsp. reuteri DSM 20016
KEGG pathway lre00920
Class: Metabolism > Energy metabolism

[Modules complete in this genome]
- Cysteine biosynthesis, serine => cysteine (M00021)
